Cardiolipin Biosynthesis CL(14:0/i-16:0/20:0/i-24:0) (SMP0203655)

Organism: Homo sapiens
Category: Metabolic

Summary:
Cardiolipin (CL) is an important component of the inner mitochondrial membrane where it constitutes about 20% of the total lipid composition. It is essential for the optimal function of numerous enzymes that are involved in mitochondrial energy metabolism (Wikipedia). Cardiolipin biosynthesis occurs mainly in the mitochondria, but there also exists an alternative synthesis route for CDP-diacylglycerol that takes place in the endoplasmic reticulum. This second route may supplement this pathway. All membrane-localized enzymes are coloured dark green in the image. First, dihydroxyacetone phosphate (or glycerone phosphate) from glycolysis is used by the cytosolic enzyme glycerol-3-phosphate dehydrogenase [NAD(+)] to synthesize sn-glycerol 3-phosphate. Second, the mitochondrial outer membrane enzyme glycerol-3-phosphate acyltransferase esterifies an acyl-group to the sn-1 position of sn-glycerol 3-phosphate to form 1-acyl-sn-glycerol 3-phosphate (lysophosphatidic acid or LPA). Third, the enzyme 1-acyl-sn-glycerol-3-phosphate acyltransferase converts LPA into phosphatidic acid (PA or 1,2-diacyl-sn-glycerol 3-phosphate) by esterifying an acyl-group to the sn-2 position of the glycerol backbone. PA is then transferred to the inner mitochondrial membrane to continue cardiolipin synthesis. Fourth, magnesium-dependent phosphatidate cytidylyltransferase catalyzes the conversion of PA into CDP-diacylglycerol. Fifth, CDP-diacylglycerol--glycerol-3-phosphate 3-phosphatidyltransferase synthesizes phosphatidylglycerophosphate (PGP). Sixth, phosphatidylglycerophosphatase and protein-tyrosine phosphatase dephosphorylates PGP to form phosphatidylglycerol (PG). Last, cardiolipin synthase catalyzes the synthesis of cardiolipin by transferring a phosphatidyl group from a second CDP-diacylglycerol to PG. It requires a divalent metal cation cofactor.

References:
PMID 16678169, PMID 21173190, PMID 22409430, PMID 16460752, PMID 24549054, PMID 7772607, PMID 14702039, PMID 17974005